Generated by homology with MetaCyc database (JunGeng/Microbiota-D3): Entner-Doudoroff pathway III (semi-phosphorylative)
Organism: Dorea longicatena DSM 13814
3 reactions and 3 genes.

1. 2,3-bisphosphoglycerate-independent phosphoglycerate mutase;2,3-bisphosphoglycerate-dependent phosphoglycerate mutase;cofactor-independent phosphoglycerate mutase, EC 5.4.2.12
   2-phospho-D-glycerate ⇌ 3-phospho-D-glycerate  (system)
   Genes: gpmI [WP_006427594.1]

2. enolase;phosphoglycerate enolase;phosphopyruvate hydratase, EC 4.2.1.11
   2-phospho-D-glycerate ⇌ phosphoenolpyruvate + H2O  (system)
   Genes: eno [WP_006428083.1] or eno [WP_022415943.1]

3. pyruvate kinase, EC 2.7.1.40
   ADP + phosphoenolpyruvate + H+ → ATP + pyruvate  (system)
   Genes: pyk [WP_006426696.1]